Lysine metabolism in Streptococcus mutans TCI 256
Subsystem of AGORA2 Streptococcus mutans TCI 256, a genome-scale metabolic model of Streptococcus mutans TCI 256, version 2.01. It holds 11 reactions and 11 genes.

1. Lysine biosynthesis AAA pathway 2/AcetylCoA to Lysine
   N2-Acetyl-L-aminoadipyl-delta-phosphate + NADPH -> N2-Acetyl-L-aminoadipate semialdehyde + NADP+ + phosphate  (cytosol)
   Genes: WP_002305228.1 or KAU_RS0104435

2. Acetyl-L,L-diaminopimelate aminotransferase, EC 2.6.1.-
   2-Oxoglutarate + N6-Acetyl-LL-2,6-diaminoheptanedioate <-> N Acetyl L 2 amino 6 oxopimelate + L-glutamate  (cytosol)
   Genes: KAU_RS0100145

3. N6-(L-1,3-Dicarboxypropyl)-L-lysine:NAD+ oxidoreductase
   H2O + NAD+ + L-saccharopinate(1-) <-> L-allysine + L-glutamate + H+ + NADH  (cytosol)
   Genes: I6L88_RS03120

4. N2-(D-1-carboxylethyl)-L-lysine:NADP+ oxidoreductase (L-lysine-forming)
   H2O + Lysopine + NADP+ <-> H+ + L-lysine + NADPH + Pyruvate  (cytosol)
   Genes: WP_002268892.1 or KAU_RS0108720

5. dihydrodipicolinate synthase, EC 4.3.3.7
   L-Aspartate 4-semialdehyde + Pyruvate -> 2,3-Dihydrodipicolinate + 2 H2O + H+  (cytosol)

6. dihydrodipicolinate reductase (NADPH), EC 1.3.1.26
   2,3-Dihydrodipicolinate + H+ + NADPH -> NADP+ + 2,3,4,5-Tetrahydrodipicolinate  (cytosol)
   Genes: WP_002268851.1

7. 2,3,4,5-Tetrahydrodipicolinate:NAD+ oxidoreductase
   NAD+ + 2,3,4,5-Tetrahydrodipicolinate <-> 2,3-Dihydrodipicolinate + H+ + NADH  (cytosol)
   Genes: WP_002268851.1

8. N-acetyl-L,L-diaminopimelate deacetylase irreversible
   H2O + N6-Acetyl-LL-2,6-diaminoheptanedioate -> LL-2,6-Diaminoheptanedioate + Acetate  (cytosol)
   Genes: KAU_RS0101390

9. diaminopimelate epimerase, EC 5.1.1.7
   LL-2,6-Diaminoheptanedioate <-> meso-2,6-Diaminoheptanedioate  (cytosol)
   Genes: I6L88_RS05240

10. diaminopimelate decarboxylase, EC 4.1.1.20
   meso-2,6-Diaminoheptanedioate + H+ -> CO2 + L-lysine  (cytosol)
   Genes: I6L88_RS01175 or KAU_RS0107730

11. L-2-Amino-6-oxopimelate conversion to 2,3,4,5-Tetrahydrodipicolinate (spontaneous)
   L-2-Amino-6-oxopimelate -> H2O + H+ + 2,3,4,5-Tetrahydrodipicolinate  (cytosol)